Glycolysis / Gluconeogenesis in Polaromonas naphthalenivorans CJ2
Subsystem of KBase model GCF_000015505.1, a genome-scale metabolic model of Polaromonas naphthalenivorans CJ2. It holds 20 reactions and 33 genes.
The model file names no subsystems; reactions are grouped by the subsystem or pathway that their identifiers have in BiGG, VMH, KEGG or MetaCyc, so a group may be only a fragment of its pathway.

1. D-Glyceraldehyde-3-phosphate:NAD+ oxidoreductase(phosphorylating) (rxn00781_c0), EC 1.2.1.12, 1.2.1.59
   NAD + Phosphate + Glyceraldehyde3-phosphate ⇌ NADH + H+ + 1,3-Bisphospho-D-glycerate  (cytosol)
   Genes: PNAP_RS09955 and PNAP_RS20215

2. ATP:3-phospho-D-glycerate 1-phosphotransferase (rxn01100_c0), EC 2.7.2.3
   ATP + 3-Phosphoglycerate ⇌ ADP + 1,3-Bisphospho-D-glycerate  (cytosol)
   Genes: PNAP_RS09960 and PNAP_RS19360

3. 3-Phospho-D-glyceroyl phosphate phosphohydrolase (rxn01103_c0), EC 3.6.1.7
   H2O + 1,3-Bisphospho-D-glycerate → Phosphate + H+ + 3-Phosphoglycerate  (cytosol)
   Genes: PNAP_RS23055

4. 2-Phospho-D-glycerate 2,3-phosphomutase (rxn01106_c0), EC 5.4.2.1, 5.4.2.11, 5.4.2.12
   2-Phospho-D-glycerate ⇌ 3-Phosphoglycerate  (cytosol)
   Genes: PNAP_RS04620

5. GTP:oxaloacetate carboxy-lyase (adding GTP;phosphoenolpyruvate-forming) (rxn00305_c0), EC 4.1.1.32
   Oxaloacetate + GTP → CO2 + GDP + Phosphoenolpyruvate  (cytosol)
   Genes: PNAP_RS00510

6. ATP:pyruvate 2-O-phosphotransferase (rxn00148_c0), EC 2.7.1.40
   ATP + Pyruvate ⇌ ADP + Phosphoenolpyruvate + H+  (cytosol)
   Genes: PNAP_RS19355

7. 2-phospho-D-glycerate hydro-lyase (phosphoenolpyruvate-forming) (rxn00459_c0), EC 4.2.1.11
   2-Phospho-D-glycerate ⇌ H2O + Phosphoenolpyruvate  (cytosol)
   Genes: PNAP_RS05930

8. (S)-Lactate:NAD+ oxidoreductase (rxn00499_c0), EC 1.1.1.27
   NAD + L-Lactate ⇌ NADH + Pyruvate + H+  (cytosol)
   Genes: PNAP_RS12795 and PNAP_RS05080 and PNAP_RS15765

9. pyruvate:thiamin diphosphate acetaldehydetransferase (decarboxylating) (rxn00011_c0), EC 1.2.4.1, 2.2.1.6, 4.1.1.1
   Pyruvate + TPP + H+ → CO2 + 2-Hydroxyethyl-ThPP  (cytosol)
   Genes: (PNAP_RS08585 and PNAP_RS08580) or (PNAP_RS24350 and PNAP_RS08915)

10. 2-(alpha-Hydroxyethyl)thiamine diphosphate:lipoamide (rxn02342_c0), EC 1.2.4.1
   Lipoamide + 2-Hydroxyethyl-ThPP ⇌ TPP + S-Acetyldihydrolipoamide  (cytosol)
   Genes: PNAP_RS24350 and PNAP_RS08915

11. acetyl-CoA:enzyme N6-(dihydrolipoyl)lysine S-acetyltransferase (rxn01871_c0), EC 2.3.1.12
   Acetyl-CoA + Dihydrolipoamide ⇌ CoA + S-Acetyldihydrolipoamide  (cytosol)
   Genes: PNAP_RS08920

12. D-glyceraldehyde-3-phosphate aldose-ketose-isomerase (rxn00747_c0), EC 5.3.1.1
   Glyceraldehyde3-phosphate ⇌ Glycerone-phosphate  (cytosol)
   Genes: PNAP_RS07095

13. glycogen synthase (ADPGlc) (rxn08615_c0), EC 2.4.1.21
   ADPglucose + glycogen(n-1) ⇌ ADP + Glycogen  (cytosol)
   Genes: PNAP_RS05545

14. ATP:beta-D-glucose 6-phosphotransferase (rxn01169_c0), EC 2.7.1.1, 2.7.1.2
   ATP + beta-D-Glucose ⇌ ADP + H+ + beta-D-Glucose 6-phosphate  (cytosol)
   Genes: PNAP_RS18470

15. beta-D-Glucose 6-phosphate ketol-isomerase (rxn02380_c0), EC 5.3.1.9
   beta-D-Glucose 6-phosphate ⇌ D-fructose-6-phosphate  (cytosol)
   Genes: PNAP_RS03245

16. alpha-D-Glucose 6-phosphate ketol-isomerase (rxn01977_c0), EC 5.1.3.15, 5.3.1.9
   D-glucose-6-phosphate ⇌ beta-D-Glucose 6-phosphate  (cytosol)
   Genes: PNAP_RS03245

17. Ethanol:NAD+ oxidoreductase (rxn00543_c0), EC 1.1.1.1, 1.1.1.71
   NAD + Ethanol ⇌ NADH + H+ + Acetaldehyde  (cytosol)
   Genes: PNAP_RS19250 and PNAP_RS11500 and PNAP_RS19530 and PNAP_RS09740 and PNAP_RS10705

18. Acetaldehyde:NAD+ oxidoreductase (rxn00506_c0), EC 1.2.1.3, 1.2.1.5
   H2O + NAD + Acetaldehyde → NADH + Acetate + 2 H+  (cytosol)
   Genes: PNAP_RS08450 and PNAP_RS11115 and PNAP_RS15070 and PNAP_RS20855

19. Acetate:CoA ligase (AMP-forming) (rxn00175_c0), EC 6.2.1.1
   ATP + CoA + Acetate ⇌ PPi + AMP + Acetyl-CoA + H+  (cytosol)
   Genes: PNAP_RS14380

20. alpha-D-Glucose 1-phosphate 1,6-phosphomutase (rxn00704_c0), EC 5.4.2.2, 5.4.2.5
   Glucose-1-phosphate ⇌ D-glucose-6-phosphate  (cytosol)
   Genes: PNAP_RS05550 and PNAP_RS22340